Organism: Homo sapiens
Category: Metabolic

Description:
A triglyceride (TG, triacylglycerol, TAG, or triacylglyceride) is an ester derived from glycerol and three fatty acids. Triglycerides are the main constituents of body fat in humans and other animals, as well as vegetable fat. They are also present in the blood to enable the bidirectional transference of adipose fat and blood glucose from the liver, and are a major component of human skin oils. (Wikipedia) De novo biosynthesis of triglycerides is also known as the phosphatidic acid pathway, and it is mainly associated with the liver and adipose tissue. All membrane-localized enzymes are coloured dark green in the image. First, dihydroxyacetone phosphate (or glycerone phosphate) from glycolysis is used by the cytosolic enzyme glycerol-3-phosphate dehydrogenase [NAD(+)] to synthesize sn-glycerol 3-phosphate. Second, the mitochondrial outer membrane enzyme glycerol-3-phosphate acyltransferase esterifies an acyl-group to the sn-1 position of sn-glycerol 3-phosphate to form 1-acyl-sn-glycerol 3-phosphate (lysophosphatidic acid or LPA). The next three steps are localized to the endoplasmic reticulum membrane. The enzyme 1-acyl-sn-glycerol-3-phosphate acyltransferase converts LPA into phosphatidic acid (1,2-diacyl-sn-glycerol 3-phosphate) by esterifying an acyl-group to the sn-2 position of the glycerol backbone. Next, magnesium-dependent phosphatidate phosphatase catalyzes the conversion of phosphatidic acid into diacylglycerol. Last, the enzyme diacylglycerol O-acyltransferase synthesizes triacylglycerol from diacylglycerol and a fatty acyl-CoA.

Proteins:
Glycerol-3-phosphate acyltransferase 1, mitochondrial (GPAM, Q9HCL2); Glycerol-3-phosphate dehydrogenase [NAD(+)], cytoplasmic (GPD1, P21695); 1-acyl-sn-glycerol-3-phosphate acyltransferase alpha (AGPAT1, Q99943); Diacylglycerol O-acyltransferase 1 (DGAT1, O75907); Phosphatidate phosphatase LPIN1 (LPIN1, Q14693)

Metabolites:
Coenzyme A; DG(i-20:0/10:0/0:0); Decanoyl-CoA; Dihydroxyacetone phosphate; Glycerol 3-phosphate; Hydrogen Ion; Isoeicosanoyl-CoA; LPA(i-20:0/0:0); NAD; NADH; Octanoyl-CoA; PA(i-20:0/10:0); Phosphate; TG(i-20:0/10:0/8:0); Water

Steps:
1. NADH + Dihydroxyacetone phosphate + Hydrogen Ion => NAD + Glycerol 3-phosphate; catalysed by Glycerol-3-phosphate dehydrogenase [NAD(+)], cytoplasmic (GPD1)
2. Isoeicosanoyl-CoA + Glycerol 3-phosphate => Coenzyme A + LPA(i-20:0/0:0); catalysed by Glycerol-3-phosphate acyltransferase 1, mitochondrial (GPAM)
3. LPA(i-20:0/0:0) + Decanoyl-CoA => Coenzyme A + PA(i-20:0/10:0); catalysed by 1-acyl-sn-glycerol-3-phosphate acyltransferase alpha (AGPAT1)
4. Water + PA(i-20:0/10:0) => DG(i-20:0/10:0/0:0) + Phosphate; catalysed by Phosphatidate phosphatase LPIN1 (LPIN1)
5. DG(i-20:0/10:0/0:0) + Octanoyl-CoA => Coenzyme A + TG(i-20:0/10:0/8:0); catalysed by Diacylglycerol O-acyltransferase 1 (DGAT1)

Linked pathways:
Glycolysis via Dihydroxyacetone phosphate

References:
PMID 18238778, PMID 21873652, PMID 16214399, PMID 8944226, PMID 24549054, PMID 7772607, PMID 14702039, PMID 17974005

Pathway: De Novo Triacylglycerol Biosynthesis TG(i-20:0/10:0/8:0) (SMP0039849, PW040753)